A KEGG organism pathway
Organism: Haemophilus influenzae KR494 (serotype f) (Prokaryotes > Bacteria > other Gammaproteobacteria > Haemophilus)
Projected from a reference pathway through KEGG orthologs, so not all of it need apply to this organism.

Reactions
- D-Mannose 6-phosphate <=> D-Mannose 1-phosphate (R01818, EC 5.4.2.8). Catalysed by phosphomannomutase: HifGL_000154.
- D-Fructose 6-phosphate => D-Fructose 1,6-bisphosphate. ATP + D-Fructose 6-phosphate <=> ADP + D-Fructose 1,6-bisphosphate (R00756, EC 2.7.1.11). Catalysed by 6-phosphofructokinase 1: pfkA (HifGL_000609).
- D-Fructose 1,6-bisphosphate => D-Fructose 6-phosphate. D-Fructose 1,6-bisphosphate + H2O <=> D-Fructose 6-phosphate + Orthophosphate (R00762, EC 3.1.3.11). Catalysed by fructose-1,6-bisphosphatase II: glpX (HifGL_000295); fructose-1,6-bisphosphatase I: fbp (HifGL_001316).
- D-Fructose 1,6-bisphosphate <=> D-Glyceraldehyde 3-phosphate. D-Fructose 1,6-bisphosphate <=> Glycerone phosphate + D-Glyceraldehyde 3-phosphate (R01068, EC 4.1.2.13). Catalysed by fructose-bisphosphate aldolase, class II: fba (HifGL_000326).
- D-Glyceraldehyde 3-phosphate <=> Glycerone phosphate (R01015, EC 5.3.1.1). Catalysed by triosephosphate isomerase (TIM): tpiA (HifGL_000408).
- D-Fructose 1-phosphate <=> Glycerone phosphate + D-Glyceraldehyde (R02568, EC 4.1.2.13). Catalysed by fructose-bisphosphate aldolase, class II: fba.
- D-Fructose 1-phosphate => D-Fructose 1,6-bisphosphate. ATP + D-Fructose 1-phosphate <=> ADP + D-Fructose 1,6-bisphosphate (R13203, EC 2.7.1.56). Catalysed by 1-phosphofructokinase: fruK (HifGL_000435).
- D-Fructose => D-Fructose 1-phosphate. Protein N(pi)-phospho-L-histidine + D-Fructose <=> Protein histidine + D-Fructose 1-phosphate (R03232, EC 2.7.1.202). Catalysed by fructose PTS system EIIBC or EIIC component: fruA (HifGL_000436).
- alpha-D-Glucose <=> D-Fructose (R00878, EC 5.3.1.5). Catalysed by xylose isomerase: xylA (HifGL_000776).
- L-Fucose <=> L-Fuculose (R03163, EC 5.3.1.25, 5.3.1.3). Catalysed by L-fucose/D-arabinose isomerase: fucI (HifGL_001603).
- L-Fuculose => L-Fuculose 1-phosphate. ATP + L-Fuculose <=> ADP + L-Fuculose 1-phosphate (R03241, EC 2.7.1.51). Catalysed by L-fuculokinase: fucK (HifGL_001604).
- L-Fuculose 1-phosphate => (S)-Lactaldehyde + Glycerone phosphate. L-Fuculose 1-phosphate <=> Glycerone phosphate + (S)-Lactaldehyde (R02262, EC 4.1.2.17). Catalysed by L-fuculose-phosphate aldolase: fucA (HifGL_001606).
- alpha-L-Fucopyranose <=> beta-L-Fucopyranose (R10764, EC 5.1.3.29). Catalysed by L-fucose mutarotase: fucU (HifGL_001605).

This pathway is Fructose and mannose metabolism - Haemophilus influenzae KR494 (serotype f).
KEGG pathway hik00051
Class: Metabolism > Carbohydrate metabolism
